Reactions with no subsystem in Prevotella disiens JCM 6334 = ATCC 29426
Subsystem of AGORA 1.03 Prevotella disiens JCM 6334 = ATCC 29426, a genome-scale metabolic model of Prevotella disiens JCM 6334 = ATCC 29426. It holds 10 reactions and 23 genes.

- ADP [cytosol] + 4 H+ [extracellular space] + phosphate [cytosol] -> ATP [cytosol] + H2O [cytosol] + 3 H+ [cytosol]. ATP synthase (four protons for one ATP), encoded by g.208292.CDS.255 and g.208292.CDS.28 and g.208292.CDS.695 and g.208292.CDS.503 and g.208292.CDS.411 and g.208292.CDS.874 and g.208292.CDS.133 and unknown gene and g.208292.CDS.10.
- 2 H+ [cytosol] + 0.5 O2 [cytosol] + Ubiquinol-8 [cytosol] -> H2O [cytosol] + 2 H+ [extracellular space] + Ubiquinone-8 [cytosol]. cytochrome oxidase bd (ubiquinol-8: 2 protons), encoded by (g.208292.CDS.2379 and g.208292.CDS.2341) or unknown genes and g.208292.CDS.1965).
- Hydrogen [cytosol] + 2 H+ [cytosol] + Ubiquinone-8 [cytosol] -> 2 H+ [extracellular space] + Ubiquinol-8 [cytosol]. hydrogenase (ubiquinone-8: 2 protons), encoded by unknown genes and g.208292.CDS.2379 and unknown genes.
- H+ + NADH + Ubiquinone-8 -> NAD+ + Ubiquinol-8 in the cytosol. NADH dehydrogenase (ubiquinone-8 ), encoded by g.208292.CDS.1233.
- 4.5 H+ [cytosol] + NADH [cytosol] + Ubiquinone-8 [cytosol] -> 3.5 H+ [extracellular space] + NAD+ [cytosol] + Ubiquinol-8 [cytosol]. NADH dehydrogenase (ubiquinone-8 & 3.5 protons) (EC 1.6.5.3), encoded by g.208292.CDS.158 and g.208292.CDS.890 and g.208292.CDS.203 and unknown genes and g.208292.CDS.241 and unknown gene and g.208292.CDS.114 and g.208292.CDS.718 and g.208292.CDS.114 and g.208292.CDS.440 and g.208292.CDS.922 and g.208292.CDS.652 and g.208292.CDS.962.
- 2-Demethylmenaquinone 8 + H+ + NADH -> 2-Demethylmenaquinol 8 + NAD+ in the cytosol. NADH dehydrogenase (demethylmenaquinone-8 & 0 protons), encoded by g.208292.CDS.1233.
- 6 Ferricytochrome c + 2 H2O + Ammonium <-> 6 Ferrocytochrome C + 8 H+ + Nitrite in the cytosol. Cytochrome c nitrite reductase, encoded by g.208292.CDS.790.
- 2 H+ [cytosol] + Menaquinol 8 [cytosol] + 0.5 O2 [cytosol] -> H2O [cytosol] + 2 H+ [extracellular space] + Menaquinone 8 [cytosol]. cytochrome oxidase bd (menaquinol-8: 2 protons), encoded by g.208292.CDS.2379 or g.208292.CDS.2341 or g.208292.CDS.1965.
- H+ + Menaquinone 8 + NADH -> Menaquinol 8 + NAD+ in the cytosol. NADH dehydrogenase (menaquinone-8 & 0 protons), encoded by g.208292.CDS.1233.
- 0.0030965 10-Formyltetrahydrofolate + 0.0030965 2-Demethylmenaquinone 8 + 0.0030965 5-Methyltetrahydrofolate + 0.0030965 acyl carrier protein + 0.025011 Peptidoglycan polymer (n subunits) + 0.0030965 Adenosylcobalamin + 0.42793 L-alanine + 0.0030965 S-Adenosyl-L-methionine + 0.2467 L-argininium(1+) + 0.20083 L-asparagine + 0.20083 L-aspartate(1-) + 40.1102 ATP + 0.0030965 calcium(2+) + 0.0030965 Chloride + 0.010648 cardiolipin (tetraoctadecanoyl, n-C18:0) + 0.010648 cardiolipin (14-methyl-hexadecanoyl, anteiso-C17) + 0.010648 cardiolipin (15-methyl-hexadecanoyl, iso-C17) + 0.0030965 CoA + 0.0030965 Co2+ + 0.025011 core oligosaccharide lipid A + 0.084104 CTP + 0.0030965 Cu2+ + 0.076146 L-cysteine + 0.019367 dATP + 0.012678 dCTP + 0.012678 dGTP + DNA replication + 0.019367 dTTP + 0.0030965 FAD + 0.0030965 Fe2+ + 0.0030965 Fe3+ + 0.21909 L-glutamine + 0.21909 L-glutamate(1-) + 0.50987 Glycine + 0.0030965 Reduced glutathione + 0.13541 GTP + 35.5403 H2O + 0.079264 L-histidine + 0.2418 L-isoleucine + 0.0030965 potassium + 0.37539 L-leucine + 0.28544 L-lysinium(1+) + 0.1278 L-methionine + 0.0030965 magnesium + 0.0030965 Mn2+ + 0.0030965 Menaquinone 8 + 0.0030965 NAD+ + 0.0030965 NADP+ + 0.010648 phosphatidylethanolamine (dioctadecanoyl, n-C18:0) + 0.010648 Phosphatidylethanolamine (14-methyl-hexadecanoyl, anteiso-C17) + 0.010648 Phosphatidylethanolamine (15-methyl-hexadecanoyl, iso-C17) + 0.010648 Phosphatidylglycerol (dioctadecanoyl, n-C18:0) + 0.010648 Phosphatidylglycerol (14-methyl-hexadecanoyl, anteiso-C17) + 0.010648 Phosphatidylglycerol (15-methyl-hexadecanoyl, iso-C17) + 0.15452 L-phenylalanine + 0.0030965 Protoheme + 0.18435 L-proline + Protein biosynthesis + 0.0030965 Putrescine + 0.0030965 Pyridoxal 5-phosphate + 0.0030965 Ubiquinone-8 + 0.0030965 Riboflavin + RNA transcription + 0.17946 L-serine + 0.0030965 Siroheme + 0.0030965 sulfate + 0.0030965 Spermidine + 0.0030965 5,6,7,8-Tetrahydrofolate + 0.0030965 Thiamine diphosphate + 0.21107 L-threonine + 0.047202 L-tryptophan + 0.12068 L-tyrosine + 0.025011 Undecaprenyl diphosphate + 0.090832 UTP + 0.35223 L-valine + 0.0030965 Zinc -> 0.025011 Peptidoglycan polymer (n-1 subunits) + 40 ADP + 0.0030965 apoprotein + Produced biomass + 0.0030965 Cobinamide + 0.0030965 5,6-Dimethylbenzimidazole + 40 H+ + 39.9969 phosphate + 0.48461 Diphosphate in the cytosol. biomass264, no gene assigned.

Genes: g.208292.CDS.255, g.208292.CDS.28, g.208292.CDS.695, g.208292.CDS.503, g.208292.CDS.411, g.208292.CDS.874, g.208292.CDS.133, g.208292.CDS.10, g.208292.CDS.2379, g.208292.CDS.2341, g.208292.CDS.1965, g.208292.CDS.1233, g.208292.CDS.158, g.208292.CDS.890, g.208292.CDS.203, g.208292.CDS.241, g.208292.CDS.114, g.208292.CDS.718, g.208292.CDS.440, g.208292.CDS.922, g.208292.CDS.652, g.208292.CDS.962, g.208292.CDS.790